Biosynthesis of cofactors - Streptomyces sp. FR-008
KEGG pathway stfr01240
Organism: Streptomyces sp. FR-008 (Prokaryotes > Bacteria > Actinomycetota > Streptomyces)
Derived from the reference map by orthology, which does not show that the pathway is active here.
Only part of this genome's gene assignments is listed here.
Class: Pathway map

## Pyrimidine ribonucleotide biosynthesis, UMP => UDP/UTP,CDP/CTP (module M00052, complete in this genome)
(1) UMP <=> UDP. ATP + UMP <=> ADP + UDP (R00158, EC 2.7.4.22). Catalysed by uridylate kinase: SFR_1572.
(2) UDP <=> UTP. ATP + UDP <=> ADP + UTP (R00156, EC 2.7.4.6). Catalysed by nucleoside-diphosphate kinase: ndk (SFR_5087).
(3) UTP => CTP. ATP + UTP + Ammonia <=> ADP + Orthophosphate + CTP (R00571, EC 6.3.4.2). Catalysed by CTP synthase: pyrG (SFR_5903). Alternatively: ATP + UTP + L-Glutamine + H2O <=> ADP + Orthophosphate + CTP + L-Glutamate (R00573, EC 6.3.4.2). Catalysed by CTP synthase: pyrG.
(4) CTP <=> CDP. ATP + CDP <=> ADP + CTP (R00570, EC 2.7.4.6). Catalysed by nucleoside-diphosphate kinase: ndk.

## Adenine ribonucleotide biosynthesis, IMP => ADP,ATP (module M00049, complete in this genome)
(1) IMP => N6-(1,2-Dicarboxyethyl)-AMP. GTP + IMP + L-Aspartate <=> GDP + Orthophosphate + N6-(1,2-Dicarboxyethyl)-AMP (R01135, EC 6.3.4.4). Catalysed by adenylosuccinate synthase: SFR_3829.
(2) N6-(1,2-Dicarboxyethyl)-AMP => AMP. N6-(1,2-Dicarboxyethyl)-AMP <=> Fumarate + AMP (R01083, EC 4.3.2.2). Catalysed by adenylosuccinate lyase: SFR_6448.
(3) AMP => ADP. Reaction R00127 or R00333.
(4) ADP => ATP. ATP + NDP <=> ADP + Nucleoside triphosphate (R00331, EC 2.7.4.6). Catalysed by nucleoside-diphosphate kinase: ndk.

## Siroheme biosynthesis, glutamyl-tRNA => siroheme (module M00846, partly present)
(1) L-Glutamyl-tRNA(Glu) => (S)-4-Amino-5-oxopentanoate. L-Glutamyl-tRNA(Glu) + NADPH + H+ <=> (S)-4-Amino-5-oxopentanoate + tRNA(Glu) + NADP+ (R04109, EC 1.2.1.70). Catalysed by glutamyl-tRNA reductase: SFR_4182.
(2) (S)-4-Amino-5-oxopentanoate => 5-Aminolevulinate. Reaction R02272.
(3) 5-Aminolevulinate => Porphobilinogen. 2 5-Aminolevulinate <=> Porphobilinogen + 2 H2O (R00036, EC 4.2.1.24). Catalysed by porphobilinogen synthase: SFR_4185.
(4) Porphobilinogen => Hydroxymethylbilane. 4 Porphobilinogen + H2O <=> Hydroxymethylbilane + 4 Ammonia (R00084, EC 2.5.1.61). Catalysed by hydroxymethylbilane synthase: SFR_4183.
(5) Hydroxymethylbilane => Uroporphyrinogen III. Hydroxymethylbilane <=> Uroporphyrinogen III + H2O (R03165, EC 4.2.1.75). Catalysed by uroporphyrinogen III methyltransferase / synthase: SFR_4184.
(6) Uroporphyrinogen III => Precorrin 2. 2 S-Adenosyl-L-methionine + Uroporphyrinogen III <=> 2 S-Adenosyl-L-homocysteine + Precorrin 2 (R03194, EC 2.1.1.107). Catalysed by uroporphyrin-III C-methyltransferase / precorrin-2 dehydrogenase / sirohydrochlorin ferrochelatase: SFR_6171; uroporphyrinogen III methyltransferase / synthase: SFR_4184.
(7) Precorrin 2 => Sirohydrochlorin. Precorrin 2 + NAD+ <=> Sirohydrochlorin + NADH + H+ (R03947, EC 1.3.1.76). Catalysed by uroporphyrin-III C-methyltransferase / precorrin-2 dehydrogenase / sirohydrochlorin ferrochelatase: SFR_6171.
(8) Sirohydrochlorin => Siroheme. Siroheme + 2 H+ <=> Fe2+ + Sirohydrochlorin (R02864, EC 4.99.1.4). Catalysed by uroporphyrin-III C-methyltransferase / precorrin-2 dehydrogenase / sirohydrochlorin ferrochelatase: SFR_6171.

## Heme biosynthesis, plants and bacteria, glutamate => heme (module M00121, partly present)
(1) L-Glutamate => L-Glutamyl-tRNA(Glu). tRNA(Glu) + L-Glutamate + ATP <=> L-Glutamyl-tRNA(Glu) + Diphosphate + AMP (R05578, EC 6.1.1.17). Catalysed by glutamyl-tRNA synthetase: gltX (SFR_1698).
(2) L-Glutamyl-tRNA(Glu) => (S)-4-Amino-5-oxopentanoate. Reaction R04109 (SFR_4182), as in step 1 of module M00846.
(3) (S)-4-Amino-5-oxopentanoate => 5-Aminolevulinate. Reaction R02272.
(4) 5-Aminolevulinate => Porphobilinogen. Reaction R00036 (SFR_4185), as in step 3 of module M00846.
(5) Porphobilinogen => Hydroxymethylbilane. Reaction R00084 (SFR_4183), as in step 4 of module M00846.
(6) Hydroxymethylbilane => Uroporphyrinogen III. Reaction R03165 (SFR_4184), as in step 5 of module M00846.
(7) Uroporphyrinogen III => Coproporphyrinogen III. Uroporphyrinogen III <=> Coproporphyrinogen III + 4 CO2 (R03197, EC 4.1.1.37). Catalysed by uroporphyrinogen decarboxylase: hemE (SFR_1062).
(8) Coproporphyrinogen III => Protoporphyrinogen IX. Reaction R03220 or R06895.
(9) Protoporphyrinogen IX => Protoporphyrin. Reaction R03222 or R09489 or R12605.
(10) Protoporphyrin => Heme. Reaction R00310.

## Menaquinone biosynthesis, futalosine pathway (module M00930, partly present)
(1) Chorismate => 3-[(1-Carboxyvinyl)oxy]benzoate. Reaction R10666.
(2) 3-[(1-Carboxyvinyl)oxy]benzoate => 6-Amino-6-deoxyfutalosine. S-Adenosyl-L-methionine + 3-[(1-Carboxyvinyl)oxy]benzoate + H2O <=> 6-Amino-6-deoxyfutalosine + L-Methionine + HCO3- (R10667, EC 2.5.1.120). Catalysed by aminodeoxyfutalosine synthase: SFR_4226.
(3) 6-Amino-6-deoxyfutalosine => Futalosine. 6-Amino-6-deoxyfutalosine + H2O <=> Futalosine + Ammonia (R10695, EC 3.5.4.40). Catalysed by aminodeoxyfutalosine deaminase: SFR_1554.
(4) Futalosine => Dehypoxanthine futalosine. Futalosine + H2O <=> Dehypoxanthine futalosine + Hypoxanthine (R08587, EC 3.2.2.26). Catalysed by futalosine hydrolase: SFR_2892.
(5) Dehypoxanthine futalosine => Cyclic dehypoxanthine futalosine. Dehypoxanthine futalosine + S-Adenosyl-L-methionine <=> Cyclic dehypoxanthine futalosine + 5'-Deoxyadenosine + L-Methionine (R08588, EC 1.21.98.1). Catalysed by cyclic dehypoxanthinyl futalosine synthase: SFR_4281.
(6) Cyclic dehypoxanthine futalosine => 1,4-Dihydroxy-6-naphthoate. Cyclic dehypoxanthine futalosine <=> 1,4-Dihydroxy-6-naphthoate + Glycerone (R08589, EC 4.1.99.29). Catalysed by 5,8-dihydroxy-2-naphthoate synthase: SFR_2893.

## NAD biosynthesis, aspartate => quinolinate => NAD (module M00115, partly present)
(1) L-Aspartate => Iminoaspartate. Reaction R00481 or R07410 or R07407.
(2) Iminoaspartate => Quinolinate. Quinolinate + 2 H2O + Orthophosphate <=> Iminoaspartate + Glycerone phosphate (R04292, EC 2.5.1.72). Catalysed by quinolinate synthase: nadA (SFR_5534).
(3) Quinolinate => Nicotinate D-ribonucleotide. Reaction R03348.
(4) Nicotinate D-ribonucleotide => Deamino-NAD+. ATP + Nicotinate D-ribonucleotide <=> Diphosphate + Deamino-NAD+ (R03005, EC 2.7.7.18). Catalysed by nicotinate-nucleotide adenylyltransferase: SFR_5118.
(5) Deamino-NAD+ => NAD+. ATP + Deamino-NAD+ + L-Glutamine + H2O <=> AMP + Diphosphate + NAD+ + L-Glutamate (R00257, EC 6.3.5.1). Catalysed by NAD+ synthase (glutamine-hydrolysing): SFR_5412.

## Further reactions
  Cobalt-sirohydrochlorin => Cobalt-factor III. Cobalt-sirohydrochlorin + S-Adenosyl-L-methionine <=> Cobalt-factor III + S-Adenosyl-L-homocysteine (R05808, EC 2.1.1.151). Catalysed by precorrin-2 C20-methyltransferase / precorrin-3B C17-methyltransferase: SFR_5484.
  Cobalt-precorrin 4 => Cobalt-precorrin 5A. Cobalt-precorrin 4 + S-Adenosyl-L-methionine <=> Cobalt-precorrin 5A + S-Adenosyl-L-homocysteine (R05810, EC 2.1.1.271). Catalysed by precorrin-4/cobalt-precorrin-4 C11-methyltransferase: SFR_5486.
  Precorrin 2 => Precorrin 3A. S-Adenosyl-L-methionine + Precorrin 2 <=> S-Adenosyl-L-homocysteine + Precorrin 3A + H+ (R03948, EC 2.1.1.130). Catalysed by precorrin-2 C20-methyltransferase / precorrin-3B C17-methyltransferase: SFR_5484.
  Precorrin 3B => Precorrin 4. S-Adenosyl-L-methionine + Precorrin 3B <=> S-Adenosyl-L-homocysteine + Precorrin 4 (R05180, EC 2.1.1.131). Catalysed by precorrin-2 C20-methyltransferase / precorrin-3B C17-methyltransferase: SFR_5484.
  Precorrin 4 => Precorrin 5. S-Adenosyl-L-methionine + Precorrin 4 <=> S-Adenosyl-L-homocysteine + Precorrin 5 (R05181, EC 2.1.1.133). Catalysed by precorrin-4/cobalt-precorrin-4 C11-methyltransferase: SFR_5486.
  Malonyl-[acp] methyl ester => 3-Ketoglutaryl-[acp] methyl ester. Malonyl-[acp] methyl ester + Malonyl-[acyl-carrier protein] <=> 3-Ketoglutaryl-[acp] methyl ester + CO2 + Acyl-carrier protein (R10115, EC 2.3.1.179). Catalysed by 3-oxoacyl-[acyl-carrier-protein] synthase II: SFR_5273.
  Glutaryl-[acp] methyl ester => 3-Ketopimeloyl-[acp] methyl ester. Glutaryl-[acp] methyl ester + Malonyl-[acyl-carrier protein] <=> 3-Ketopimeloyl-[acp] methyl ester + CO2 + Acyl-carrier protein (R10119, EC 2.3.1.179). Catalysed by 3-oxoacyl-[acyl-carrier-protein] synthase II: SFR_5273.
  GTP => 2,5-Diamino-6-(5-phospho-D-ribosylamino)pyrimidin-4(3H)-one. GTP + 4 H2O <=> Formate + 2,5-Diamino-6-(5-phospho-D-ribosylamino)pyrimidin-4(3H)-one + 2 Orthophosphate (R00425, EC 3.5.4.25). Catalysed by 3,4-dihydroxy 2-butanone 4-phosphate synthase / GTP cyclohydrolase II: SFR_6287.
  D-Ribulose 5-phosphate => L-3,4-Dihydroxybutan-2-one 4-phosphate. D-Ribulose 5-phosphate <=> L-3,4-Dihydroxybutan-2-one 4-phosphate + Formate (R07281, EC 4.1.99.12). Catalysed by 3,4-dihydroxy 2-butanone 4-phosphate synthase / GTP cyclohydrolase II: SFR_6287.
  5-Amino-6-(1-D-ribitylamino)uracil + L-3,4-Dihydroxybutan-2-one 4-phosphate => 6,7-Dimethyl-8-(D-ribityl)lumazine. 5-Amino-6-(1-D-ribitylamino)uracil + L-3,4-Dihydroxybutan-2-one 4-phosphate <=> 6,7-Dimethyl-8-(D-ribityl)lumazine + 2 H2O + Orthophosphate (R04457, EC 2.5.1.78). Catalysed by 6,7-dimethyl-8-ribityllumazine synthase: ribH (SFR_6288).
  6,7-Dimethyl-8-(D-ribityl)lumazine => Riboflavin. 2 6,7-Dimethyl-8-(D-ribityl)lumazine <=> Riboflavin + 5-Amino-6-(1-D-ribitylamino)uracil (R00066, EC 2.5.1.9). Catalysed by riboflavin synthase: SFR_6284.
  Thiamin monophosphate => Thiamin diphosphate. ATP + Thiamin monophosphate <=> ADP + Thiamin diphosphate (R00617, EC 2.7.4.16). Catalysed by thiamine-monophosphate kinase: SFR_1683.
  4-Hydroxy-3-polyprenylbenzoate => 2-Polyprenylphenol. 2-Polyprenylphenol + CO2 <=> 4-Hydroxy-3-polyprenylbenzoate (R04985, EC 4.1.1.98). Catalysed by flavin prenyltransferase: SFR_4223.
  Cob(II)yrinate a,c diamide => Adenosyl cobyrinate a,c diamide. 2 ATP + 2 Cob(II)yrinate a,c diamide + [Reduced NADPH---hemoprotein reductase] <=> 2 Triphosphate + 2 Adenosyl cobyrinate a,c diamide + [Oxidized NADPH---hemoprotein reductase] (R12184, EC 2.5.1.17). Catalysed by cob(I)alamin adenosyltransferase: cobO (SFR_5818).
  Adenosyl cobyrinate a,c diamide => Adenosyl cobyrinate hexaamide. Adenosyl cobyrinate a,c diamide + 4 L-Glutamine + 4 ATP + 4 H2O <=> Adenosyl cobyrinate hexaamide + 4 L-Glutamate + 4 Orthophosphate + 4 ADP (R05225, EC 6.3.5.10). Catalysed by adenosylcobyric acid synthase: cobQ (SFR_5822).
  7,8-Dihydroneopterin => 6-(Hydroxymethyl)-7,8-dihydropterin. 7,8-Dihydroneopterin <=> Glycolaldehyde + 6-(Hydroxymethyl)-7,8-dihydropterin (R03504, EC 4.1.2.25). Catalysed by 7,8-dihydroneopterin aldolase/epimerase/oxygenase: SFR_4074.
  6-(Hydroxymethyl)-7,8-dihydropterin => Dihydropteroate. 6-(Hydroxymethyl)-7,8-dihydropterin + 4-Aminobenzoate <=> Dihydropteroate + H2O (R03066, EC 2.5.1.15). Catalysed by dihydropteroate synthase: SFR_4075.
  6-Hydroxymethyl-7,8-dihydropterin diphosphate => Dihydropteroate. 6-Hydroxymethyl-7,8-dihydropterin diphosphate + 4-Aminobenzoate <=> Diphosphate + Dihydropteroate (R03067, EC 2.5.1.15). Catalysed by dihydropteroate synthase: SFR_4075.
  UDP-glucose => UDP-glucuronate. UDP-glucose + H2O + 2 NAD+ <=> UDP-glucuronate + 2 NADH + 2 H+ (R00286, EC 1.1.1.22). Catalysed by UDPglucose 6-dehydrogenase: SFR_2488.
  2-Oxo-3-hydroxy-4-phosphobutanoate <=> O-Phospho-4-hydroxy-L-threonine. O-Phospho-4-hydroxy-L-threonine + 2-Oxoglutarate <=> 2-Oxo-3-hydroxy-4-phosphobutanoate + L-Glutamate (R05085, EC 2.6.1.52). Catalysed by phosphoserine aminotransferase: SFR_2848.
  3-Methyl-2-oxobutanoic acid => 2-Dehydropantoate. 5,10-Methylenetetrahydrofolate + 3-Methyl-2-oxobutanoic acid + H2O <=> Tetrahydrofolate + 2-Dehydropantoate (R01226, EC 2.1.2.11). Catalysed by 3-methyl-2-oxobutanoate hydroxymethyltransferase: panB (SFR_5409).
  Pantetheine 4'-phosphate => Dephospho-CoA. ATP + Pantetheine 4'-phosphate <=> Diphosphate + Dephospho-CoA (R03035, EC 2.7.7.3). Catalysed by pantetheine-phosphate adenylyltransferase: SFR_1675.
  L-Glutamine => Carbamoyl phosphate. 2 ATP + L-Glutamine + HCO3- + H2O <=> 2 ADP + Orthophosphate + L-Glutamate + Carbamoyl phosphate (R00575, EC 6.3.5.5). Catalysed by carbamoyl-phosphate synthase large subunit: carB (SFR_6243); carbamoyl-phosphate synthase small subunit: carA (SFR_6242).
  Carbamoyl phosphate => N-Carbamoyl-L-aspartate. Carbamoyl phosphate + L-Aspartate <=> Orthophosphate + N-Carbamoyl-L-aspartate (R01397, EC 2.1.3.2). Catalysed by aspartate carbamoyltransferase catalytic subunit: pyrB (SFR_6239).
  N-Carbamoyl-L-aspartate => (S)-Dihydroorotate. (S)-Dihydroorotate + H2O <=> N-Carbamoyl-L-aspartate (R01993, EC 3.5.2.3). Catalysed by dihydroorotase: pyrC (SFR_6240).
  Orotate + 5-Phospho-alpha-D-ribose 1-diphosphate => Orotidine 5'-phosphate. Orotidine 5'-phosphate + Diphosphate <=> Orotate + 5-Phospho-alpha-D-ribose 1-diphosphate (R01870, EC 2.4.2.10). Catalysed by orotate phosphoribosyltransferase: SFR_3811.
  (2S)-Lactyl-2-diphospho-5'-guanosine + 7,8-Didemethyl-8-hydroxy-5-deazariboflavin => Coenzyme F420-0. 7,8-Didemethyl-8-hydroxy-5-deazariboflavin + (2S)-Lactyl-2-diphospho-5'-guanosine <=> Coenzyme F420-0 + GMP (R09398, EC 2.7.8.28). Catalysed by LPPG:FO 2-phospho-L-lactate transferase: cofD (SFR_2457).
  8-Amino-7-oxononanoate => 7,8-Diaminononanoate. S-Adenosyl-L-methionine + 8-Amino-7-oxononanoate <=> S-Adenosyl-4-methylthio-2-oxobutanoate + 7,8-Diaminononanoate (R03231, EC 2.6.1.62). Catalysed by adenosylmethionine---8-amino-7-oxononanoate aminotransferase: SFR_6458.
  Dethiobiotin => Biotin. Dethiobiotin + Sulfur donor + 2 S-Adenosyl-L-methionine + 2 e- + 2 H+ <=> Biotin + 2 L-Methionine + 2 5'-Deoxyadenosine (R01078, EC 2.8.1.6). Catalysed by biotin synthase: SFR_6459.
  L-Aspartate => beta-Alanine. L-Aspartate <=> beta-Alanine + CO2 (R00489, EC 4.1.1.11). Catalysed by aspartate 1-decarboxylase: SFR_4397.
  Pantothenate => D-4'-Phosphopantothenate. ATP + Pantothenate <=> ADP + D-4'-Phosphopantothenate (R03018, EC 2.7.1.33). Catalysed by type I pantothenate kinase: SFR_4435.
  GTP => (8S)-3',8-Cyclo-7,8-dihydroguanosine 5'-triphosphate. GTP + S-Adenosyl-L-methionine + Reduced acceptor <=> (8S)-3',8-Cyclo-7,8-dihydroguanosine 5'-triphosphate + 5'-Deoxyadenosine + L-Methionine + Acceptor (R09394, EC 4.1.99.22). Catalysed by GTP 3',8-cyclase: SFR_5849.
  (8S)-3',8-Cyclo-7,8-dihydroguanosine 5'-triphosphate => Precursor Z. (8S)-3',8-Cyclo-7,8-dihydroguanosine 5'-triphosphate + H2O <=> Precursor Z + Diphosphate (R11372, EC 4.6.1.17). Catalysed by cyclic pyranopterin monophosphate synthase: moaC (SFR_2688).
  5,10-Methylenetetrahydrofolate <=> 5,10-Methenyltetrahydrofolate. 5,10-Methylenetetrahydrofolate + NADP+ <=> 5,10-Methenyltetrahydrofolate + NADPH (R01220, EC 1.5.1.5). Catalysed by methylenetetrahydrofolate dehydrogenase (NADP+) / methenyltetrahydrofolate cyclohydrolase: folD (SFR_4562), SFR_6128.
  5,10-Methenyltetrahydrofolate <=> 10-Formyltetrahydrofolate. 5,10-Methenyltetrahydrofolate + H2O <=> 10-Formyltetrahydrofolate + H+ (R01655, EC 3.5.4.9). Catalysed by methylenetetrahydrofolate dehydrogenase (NADP+) / methenyltetrahydrofolate cyclohydrolase: folD, SFR_6128.
  L-Glutamate => gamma-L-Glutamyl-L-cysteine. ATP + L-Glutamate + L-Cysteine <=> ADP + Orthophosphate + gamma-L-Glutamyl-L-cysteine (R00894, EC 6.3.2.2). Catalysed by glutamate---cysteine ligase: SFR_6582.
  D-Ribose 5-phosphate + D-Glyceraldehyde 3-phosphate + L-Glutamine => Pyridoxal phosphate. D-Ribose 5-phosphate + D-Glyceraldehyde 3-phosphate + L-Glutamine <=> Pyridoxal phosphate + L-Glutamate + 3 H2O + Orthophosphate (R10089, EC 4.3.3.6). Catalysed by pyridoxal 5'-phosphate synthase pdxS subunit: SFR_6201.
  Chorismate => 4-Amino-4-deoxychorismate. Chorismate + L-Glutamine <=> 4-Amino-4-deoxychorismate + L-Glutamate (R01716, EC 2.6.1.85). Catalysed by para-aminobenzoate synthetase component II: SFR_3627; para-aminobenzoate synthetase component I: SFR_6181.
  Phylloquinone => Phylloquinol. Phylloquinone + NADH + H+ <=> Phylloquinol + NAD+ (R03816, EC 1.6.5.2). Catalysed by NAD(P)H dehydrogenase (quinone): SFR_4056.
  Heme => Heme O. Heme + H2O + trans,trans-Farnesyl diphosphate <=> Heme O + Diphosphate (R07411, EC 2.5.1.141). Catalysed by heme o synthase: SFR_5772.
  Menaquinone => Menaquinol. Menaquinone + H+ + NADH <=> Menaquinol + NAD+ (R02964, EC 1.6.5.2). Catalysed by NAD(P)H dehydrogenase (quinone): SFR_4056.
  NAD+ => NADP+. ATP + NAD+ <=> ADP + NADP+ (R00104, EC 2.7.1.23). Catalysed by NAD+ kinase: SFR_5894.
  L-Methionine => S-Adenosyl-L-methionine. Orthophosphate + Diphosphate + S-Adenosyl-L-methionine <=> ATP + L-Methionine + H2O (R00177, EC 2.5.1.6). Catalysed by S-adenosylmethionine synthetase: SFR_6251.
  Nicotinate => Nicotinate D-ribonucleotide. Nicotinate D-ribonucleotide + Diphosphate + ADP + Orthophosphate <=> Nicotinate + 5-Phospho-alpha-D-ribose 1-diphosphate + ATP + H2O + H+ (R01724, EC 6.3.4.21). Catalysed by nicotinate phosphoribosyltransferase: SFR_2311.
  Cob(I)alamin => Cobamide coenzyme. ATP + Cob(I)alamin <=> Triphosphate + Cobamide coenzyme (R01492, EC 2.5.1.17). Catalysed by cob(I)alamin adenosyltransferase: cobO.
  L-Cysteine => [Enzyme]-S-sulfanylcysteine. [Enzyme]-cysteine + L-Cysteine <=> [Enzyme]-S-sulfanylcysteine + L-Alanine (R07460, EC 2.8.1.7). Catalysed by cysteine desulfurase: SFR_1793.

## Modules complete in this genome
  Adenine ribonucleotide biosynthesis, IMP => ADP,ATP (M00049)
  Pyrimidine ribonucleotide biosynthesis, UMP => UDP/UTP,CDP/CTP (M00052)
